A KEGG organism pathway
Organism: Zhongshania aliphaticivorans (Prokaryotes > Bacteria > other Gammaproteobacteria > Zhongshania)
Derived from the reference map by orthology, which does not show that the pathway is active here.
Only part of this genome's gene assignments is listed here.

Reaction sequence 1:
Step 1: ADP => dADP. dADP + Thioredoxin disulfide + H2O <=> Thioredoxin + ADP (R02017, EC 1.17.4.1). Catalysed by ribonucleoside-diphosphate reductase alpha chain: AZF00_15510; ribonucleoside-diphosphate reductase beta chain: AZF00_15515.
Step 2: dADP <=> dATP. ATP + dADP <=> ADP + dATP (R01137, EC 2.7.4.6). Catalysed by nucleoside-diphosphate kinase: AZF00_12360.
Step 3: New starting compound: GDP => dGDP. dGDP + Thioredoxin disulfide + H2O <=> GDP + Thioredoxin (R02019, EC 1.17.4.1). Catalysed by ribonucleoside-diphosphate reductase alpha chain: AZF00_15510; ribonucleoside-diphosphate reductase beta chain: AZF00_15515.
Step 4: dGDP <=> dGTP. ATP + dGDP <=> ADP + dGTP (R01857, EC 2.7.4.6). Catalysed by nucleoside-diphosphate kinase: AZF00_12360.
Step 5: New starting compound: CDP => dCDP. dCDP + Thioredoxin disulfide + H2O <=> Thioredoxin + CDP (R02024, EC 1.17.4.1). Catalysed by ribonucleoside-diphosphate reductase alpha chain: AZF00_15510; ribonucleoside-diphosphate reductase beta chain: AZF00_15515.
Step 6: dCDP <=> dCTP. ATP + dCDP <=> ADP + dCTP (R02326, EC 2.7.4.6). Catalysed by nucleoside-diphosphate kinase: AZF00_12360.
Step 7: New starting compound: UDP <=> dUDP. dUDP + Thioredoxin disulfide + H2O <=> Thioredoxin + UDP (R02018, EC 1.17.4.1). Catalysed by ribonucleoside-diphosphate reductase alpha chain: AZF00_15510; ribonucleoside-diphosphate reductase beta chain: AZF00_15515.
Step 8: dUDP <=> dUTP. ATP + dUDP <=> ADP + dUTP (R02331, EC 2.7.4.6). Catalysed by nucleoside-diphosphate kinase: AZF00_12360.

Reaction sequence 2:
Step 1: IMP => Xanthosine 5'-phosphate. IMP + NAD+ + H2O <=> Xanthosine 5'-phosphate + NADH + H+ (R01130, EC 1.1.1.205). Catalysed by IMP dehydrogenase: AZF00_10240.
Step 2: Xanthosine 5'-phosphate => GMP. ATP + Xanthosine 5'-phosphate + Ammonia <=> AMP + Diphosphate + GMP (R01230, EC 6.3.5.2). Catalysed by GMP synthase (glutamine-hydrolysing): guaA (AZF00_10235). Alternatively: ATP + Xanthosine 5'-phosphate + L-Glutamine + H2O <=> AMP + Diphosphate + GMP + L-Glutamate (R01231, EC 6.3.5.2). Catalysed by GMP synthase (glutamine-hydrolysing): guaA.
Step 3: GMP <=> GDP. ATP + GMP <=> ADP + GDP (R00332, EC 2.7.4.8). Catalysed by guanylate kinase: gmk (AZF00_17965).
Step 4: GDP <=> GTP. ATP + GDP <=> ADP + GTP (R00330, EC 2.7.4.6). Catalysed by nucleoside-diphosphate kinase: AZF00_12360.

Reaction sequence 3:
Step 1: UMP <=> UDP. ATP + UMP <=> ADP + UDP (R00158, EC 2.7.4.22). Catalysed by uridylate kinase: AZF00_12485.
Step 2: UDP <=> UTP. ATP + UDP <=> ADP + UTP (R00156, EC 2.7.4.6). Catalysed by nucleoside-diphosphate kinase: AZF00_12360.
Step 3: UTP => CTP. ATP + UTP + Ammonia <=> ADP + Orthophosphate + CTP (R00571, EC 6.3.4.2). Catalysed by CTP synthase: pyrG (AZF00_07420). Alternatively: ATP + UTP + L-Glutamine + H2O <=> ADP + Orthophosphate + CTP + L-Glutamate (R00573, EC 6.3.4.2). Catalysed by CTP synthase: pyrG.
Step 4: CTP <=> CDP. ATP + CDP <=> ADP + CTP (R00570, EC 2.7.4.6). Catalysed by nucleoside-diphosphate kinase: AZF00_12360.

Reaction sequence 4:
Step 1: IMP => N6-(1,2-Dicarboxyethyl)-AMP. GTP + IMP + L-Aspartate <=> GDP + Orthophosphate + N6-(1,2-Dicarboxyethyl)-AMP (R01135, EC 6.3.4.4). Catalysed by adenylosuccinate synthase: AZF00_03665.
Step 2: N6-(1,2-Dicarboxyethyl)-AMP => AMP. N6-(1,2-Dicarboxyethyl)-AMP <=> Fumarate + AMP (R01083, EC 4.3.2.2). Catalysed by adenylosuccinate lyase: AZF00_08285.
Step 3: AMP <=> ADP. ATP + AMP <=> 2 ADP (R00127, EC 2.7.4.3). Catalysed by adenylate kinase: AZF00_07240.
Step 4: ADP <=> ATP. ATP + NDP <=> ADP + Nucleoside triphosphate (R00331, EC 2.7.4.6). Catalysed by nucleoside-diphosphate kinase: AZF00_12360.

Reaction sequence 5 (genes listed for only part of it):
Step 1: UDP <=> dUDP. Reaction R02018 (AZF00_15510, AZF00_15515), as in step 7 of reaction sequence 1.
Step 2: dUDP <=> dUTP. Reaction R02331 (AZF00_12360), as in step 8 of reaction sequence 1.
Step 3: dUTP => dUMP. Reaction R02100.
Step 4: dUMP => dTMP. dUMP + 5,10-Methylenetetrahydrofolate <=> Dihydrofolate + dTMP (R02101, EC 2.1.1.45). Catalysed by thymidylate synthase: AZF00_16535.
Step 5: dTMP => dTDP. ATP + dTMP <=> ADP + dTDP (R02094, EC 2.7.4.9). Catalysed by dTMP kinase: AZF00_09500.
Step 6: dTDP <=> dTTP. ATP + dTDP <=> ADP + dTTP (R02093, EC 2.7.4.6). Catalysed by nucleoside-diphosphate kinase: AZF00_12360.

Reaction sequence 6 (genes listed for only part of it):
Step 1: AMP => IMP. Reaction R00181.
Step 2: IMP => Inosine. IMP + H2O <=> Inosine + Orthophosphate (R01126, EC 3.1.3.5). Catalysed by 5'-nucleotidase: AZF00_02725, AZF00_08115, AZF00_09040, AZF00_09115.
Step 3: From the substrate of step 1: AMP => Adenosine. AMP + H2O <=> Adenosine + Orthophosphate (R00183, EC 3.1.3.5). Catalysed by 5'-nucleotidase: AZF00_02725, AZF00_08115, AZF00_09040, AZF00_09115.
Step 4: Adenosine => Inosine. Adenosine + H2O <=> Inosine + Ammonia (R01560, EC 3.5.4.4). Catalysed by purine-nucleoside/S-methyl-5'-thioadenosine phosphorylase / adenosine deaminase: AZF00_14140.
Step 5: Inosine <=> Hypoxanthine. Inosine + Orthophosphate <=> Hypoxanthine + alpha-D-Ribose 1-phosphate (R01863, EC 2.4.2.1). Catalysed by purine-nucleoside/S-methyl-5'-thioadenosine phosphorylase / adenosine deaminase: AZF00_14140; purine/pyrimidine-nucleoside phosphorylase: AZF00_06360.
Step 6: Hypoxanthine => Xanthine. Reaction R01768 or R01769.
Step 7: Xanthine => Urate. Reaction R02103 or R02107.

Reaction sequence 7 (genes listed for only part of it):
Step 1: GMP => Guanosine. GMP + H2O <=> Guanosine + Orthophosphate (R01227, EC 3.1.3.5). Catalysed by 5'-nucleotidase: AZF00_02725, AZF00_08115, AZF00_09040, AZF00_09115.
Step 2: Guanosine <=> Guanine. Guanosine + Orthophosphate <=> Guanine + alpha-D-Ribose 1-phosphate (R02147, EC 2.4.2.1). Catalysed by purine-nucleoside/S-methyl-5'-thioadenosine phosphorylase / adenosine deaminase: AZF00_14140; purine/pyrimidine-nucleoside phosphorylase: AZF00_06360.
Step 3: Guanine => Xanthine. Reaction R01676.
Step 4: Xanthine => Urate. Reaction R02103 or R02107.

Further reactions:
- dGMP => Deoxyguanosine. dGMP + H2O <=> Deoxyguanosine + Orthophosphate (R01968, EC 3.1.3.5). Catalysed by 5'-nucleotidase: AZF00_02725, AZF00_08115, AZF00_09040, AZF00_09115.
- Guanine => GMP. GMP + Diphosphate <=> Guanine + 5-Phospho-alpha-D-ribose 1-diphosphate (R01229, EC 2.4.2.22). Catalysed by xanthine phosphoribosyltransferase: AZF00_11225.
- dGMP <=> dGDP. ATP + dGMP <=> ADP + dGDP (R02090, EC 2.7.4.8). Catalysed by guanylate kinase: gmk.
- Cytosine => Uracil. Cytosine + H2O <=> Uracil + Ammonia (R00974, EC 3.5.4.1). Catalysed by cytosine/creatinine deaminase: AZF00_16170.
- UMP => Uridine. UMP + H2O <=> Uridine + Orthophosphate (R00963, EC 3.1.3.5). Catalysed by 5'-nucleotidase: AZF00_02725, AZF00_08115, AZF00_09040, AZF00_09115.
- Uridine <=> Uracil. Uridine + Orthophosphate <=> Uracil + alpha-D-Ribose 1-phosphate (R01876, EC 2.4.2.2). Catalysed by purine/pyrimidine-nucleoside phosphorylase: AZF00_06360.
- CMP => Cytidine. CMP + H2O <=> Cytidine + Orthophosphate (R00511, EC 3.1.3.5). Catalysed by 5'-nucleotidase: AZF00_02725, AZF00_08115, AZF00_09040, AZF00_09115.
- CMP <=> CDP. ATP + CMP <=> ADP + CDP (R00512, EC 2.7.4.25). Catalysed by CMP/dCMP kinase: AZF00_06550.
- Cytidine <=> Cytosine. Cytidine + Orthophosphate <=> Cytosine + alpha-D-Ribose 1-phosphate (R02296, EC 2.4.2.2). Catalysed by purine/pyrimidine-nucleoside phosphorylase: AZF00_06360.
- dUMP => dUDP. ATP + dUMP <=> ADP + dUDP (R02098, EC 2.7.4.9). Catalysed by dTMP kinase: AZF00_09500.
- dUMP => Deoxyuridine. dUMP + H2O <=> Deoxyuridine + Orthophosphate (R02102, EC 3.1.3.5). Catalysed by 5'-nucleotidase: AZF00_02725, AZF00_08115, AZF00_09040, AZF00_09115.
- dCMP => Deoxycytidine. dCMP + H2O <=> Deoxycytidine + Orthophosphate (R01664, EC 3.1.3.5). Catalysed by 5'-nucleotidase: AZF00_02725, AZF00_08115, AZF00_09040, AZF00_09115.
- dCMP <=> dCDP. ATP + dCMP <=> ADP + dCDP (R01665, EC 2.7.4.25). Catalysed by CMP/dCMP kinase: AZF00_06550.
- dCTP => dUTP. dCTP + H2O <=> dUTP + Ammonia (R02325, EC 3.5.4.13). Catalysed by dCTP deaminase: dcd (AZF00_05120).
- dTMP => Thymidine. dTMP + H2O <=> Thymidine + Orthophosphate (R01569, EC 3.1.3.5). Catalysed by 5'-nucleotidase: AZF00_02725, AZF00_08115, AZF00_09040, AZF00_09115.
- Thymidine <=> Thymine. Thymidine + Orthophosphate <=> Thymine + 2-Deoxy-D-ribose 1-phosphate (R01570, EC 2.4.2.2). Catalysed by purine/pyrimidine-nucleoside phosphorylase: AZF00_06360.
- dTTP => dTMP. dTTP + H2O <=> dTMP + Diphosphate (R11323, EC 3.6.1.9). Catalysed by nucleoside triphosphate diphosphatase: AZF00_07230.
- Adenosine <=> Adenine. Adenosine + Orthophosphate <=> Adenine + alpha-D-Ribose 1-phosphate (R01561, EC 2.4.2.1). Catalysed by purine-nucleoside/S-methyl-5'-thioadenosine phosphorylase / adenosine deaminase: AZF00_14140; purine/pyrimidine-nucleoside phosphorylase: AZF00_06360.
- Xanthine => Xanthosine 5'-phosphate. Xanthosine 5'-phosphate + Diphosphate <=> Xanthine + 5-Phospho-alpha-D-ribose 1-diphosphate (R02142, EC 2.4.2.22). Catalysed by xanthine phosphoribosyltransferase: AZF00_11225.
- Xanthosine 5'-phosphate => Xanthosine. Xanthosine 5'-phosphate + H2O <=> Xanthosine + Orthophosphate (R02719, EC 3.1.3.5). Catalysed by 5'-nucleotidase: AZF00_02725, AZF00_08115, AZF00_09040, AZF00_09115.
- Xanthosine <=> Xanthine. Xanthosine + Orthophosphate <=> Xanthine + alpha-D-Ribose 1-phosphate (R02297, EC 2.4.2.1). Catalysed by purine/pyrimidine-nucleoside phosphorylase: AZF00_06360.
- ATP => AMP. ATP + H2O <=> AMP + Diphosphate (R00087, EC 3.6.1.9). Catalysed by nucleoside triphosphate diphosphatase: AZF00_07230.
- GTP => GMP. GTP + H2O <=> GMP + Diphosphate (R00426, EC 3.6.1.9). Catalysed by nucleoside triphosphate diphosphatase: AZF00_07230.
- UTP => UMP. UTP + H2O <=> UMP + Diphosphate (R00662, EC 3.6.1.9). Catalysed by nucleoside triphosphate diphosphatase: AZF00_07230.
- CTP => CMP. CTP + H2O <=> CMP + Diphosphate (R00515, EC 3.6.1.9). Catalysed by nucleoside triphosphate diphosphatase: AZF00_07230.
- XTP => Xanthosine 5'-phosphate. XTP + H2O <=> Xanthosine 5'-phosphate + Diphosphate (R02720, EC 3.6.1.66). Catalysed by XTP/dITP diphosphohydrolase: AZF00_17425.
- dIDP <=> dITP. ATP + dIDP <=> ADP + dITP (R03530, EC 2.7.4.6). Catalysed by nucleoside-diphosphate kinase: AZF00_12360.
- dITP => 2'-Deoxyinosine 5'-phosphate. dITP + H2O <=> 2'-Deoxyinosine 5'-phosphate + Diphosphate (R03531, EC 3.6.1.66). Catalysed by XTP/dITP diphosphohydrolase: AZF00_17425.
- 2'-Deoxyinosine 5'-phosphate => Deoxyinosine. 2'-Deoxyinosine 5'-phosphate + H2O <=> Deoxyinosine + Orthophosphate (R12958, EC 3.1.3.5). Catalysed by 5'-nucleotidase: AZF00_02725, AZF00_08115, AZF00_09040, AZF00_09115.
- IDP <=> ITP. ATP + IDP <=> ADP + ITP (R00722, EC 2.7.4.6). Catalysed by nucleoside-diphosphate kinase: AZF00_12360.
- dAMP <=> dADP. ATP + dAMP <=> ADP + dADP (R01547, EC 2.7.4.3). Catalysed by adenylate kinase: AZF00_07240.
- dAMP => Deoxyadenosine. dAMP + H2O <=> Deoxyadenosine + Orthophosphate (R02088, EC 3.1.3.5). Catalysed by 5'-nucleotidase: AZF00_02725, AZF00_08115, AZF00_09040, AZF00_09115.

Name of this pathway: Nucleotide metabolism - Zhongshania aliphaticivorans
KEGG pathway zal01232
Class: Pathway map

Modules complete in this genome:
- Adenine ribonucleotide biosynthesis, IMP => ADP,ATP (M00049)
- Guanine ribonucleotide biosynthesis, IMP => GDP,GTP (M00050)
- Pyrimidine ribonucleotide biosynthesis, UMP => UDP/UTP,CDP/CTP (M00052)
- Deoxyribonucleotide biosynthesis, ADP/GDP/CDP/UDP => dATP/dGTP/dCTP/dUTP (M00053)
